One subsystem of AGORA2 Hafnia alvei ATCC 51873, a genome-scale metabolic model of Hafnia alvei ATCC 51873, version 2.01: 15 reactions and 18 genes.
Reactions are grouped by the subsystem they have in other AGORA2 strains.

1. Erythrose 4-phosphate dehydrogenase, EC 1.2.1.72
   D-Erythrose 4-phosphate + H2O + NAD+ <=> 4-Phospho-D-erythronate + 2 H+ + NADH  (cytoplasm)
   Genes: 1002364.3.2389.peg
   MetaNetX MNXR1822

2. Erythronate 4-phosphate (4per) dehydrogenase, EC 1.1.1.290
   4-Phospho-D-erythronate + NAD+ <=> H+ + NADH + 2-Oxo-3-hydroxy-4-phosphobutanoate  (cytoplasm)
   Genes: 1002364.3.1068_4.peg or 1002364.3.2224_3.peg or 1002364.3.4155_4.peg
   MetaNetX MNXR4160

3. O-Phospho-4-hydroxy-L-threonine:2-oxoglutarate aminotransferase, EC 2.6.1.52
   L-glutamate + 2-Oxo-3-hydroxy-4-phosphobutanoate <=> 2-Oxoglutarate + O-Phospho-4-hydroxy-L-threonine  (cytoplasm)
   Genes: 1002364.3.3658.peg
   MetaNetX MNXR32039

4. 4-Hydroxy-L-threonine synthase, EC 4.2.3.1
   H2O + O-Phospho-4-hydroxy-L-threonine => 4-Hydroxy-L-threonine + phosphate  (cytoplasm)
   Genes: g.23113.CDS.551
   MetaNetX MNXR239

5. Pyridoxine 5-phosphate synthase, EC 2.6.99.2
   1-deoxy-D-xylulose 5-phosphate + NAD+ + O-Phospho-4-hydroxy-L-threonine => CO2 + 2 H2O + H+ + NADH + Pyridoxine 5-phosphate + phosphate  (cytoplasm)
   Genes: 1002364.3.peg.1985

6. Pyridoxine 5-Phosphate Oxidase, EC 1.4.3.5
   O2 + Pyridoxine 5-phosphate => Hydrogen peroxide + Pyridoxal 5-phosphate  (cytoplasm)
   Genes: 1002364.3.3344.peg
   MetaNetX MNXR4138

7. Pyridoxal 5-Phosphate Phosphatase, EC 3.1.3.74
   H2O + Pyridoxal 5-phosphate => phosphate + Pyridoxal  (cytoplasm)
   Genes: 1002364.3.3922_16.peg
   Rhea 20536; KEGG R00173; MetaNetX MNXR103368

8. Pyridoxal Kinase, EC 2.7.1.35
   ATP + Pyridoxal => ADP + H+ + Pyridoxal 5-phosphate  (cytoplasm)
   Genes: 1002364.3.3346_11.peg
   Rhea 10227; KEGG R00174; MetaNetX MNXR103361

9. pyridoxine 5-phosphate oxidase (anaerboic, EC 1.4.3.5
   NAD+ + Pyridoxine 5-phosphate => H+ + NADH + Pyridoxal 5-phosphate  (cytoplasm)
   Genes: 1002364.3.peg.3344

10. NAD-dependent threonine 4-phosphate dehydrogenase, EC 1.1.1.262
   NAD+ + O-Phospho-4-hydroxy-L-threonine <=> 2-Amino-3-oxo-4-phosphonooxybutyrate + H+ + NADH  (cytoplasm)
   Genes: 1002364.3.2600_6.peg or 1002364.3.82_6.peg
   MetaNetX MNXR85368

11. 4-hydroxythreonine-4-phosphate dehydrogenase, EC 1.1.1.262
   2-Amino-3-oxo-4-phosphonooxybutyrate + H+ => 3-Amino-2-oxopropyl phosphate + CO2  (cytoplasm)
   Genes: g.23113.CDS.662 or g.23113.CDS.2909
   MetaNetX MNXR85587

12. pyridoxine 5-phosphate synthase, EC 2.6.99.2
   3-Amino-2-oxopropyl phosphate + 1-deoxy-D-xylulose 5-phosphate => 2 H2O + H+ + Pyridoxine 5-phosphate + phosphate  (cytoplasm)
   Genes: 1002364.3.1985.peg
   MetaNetX MNXR8716

13. Pyridoxamine Kinase, EC 2.7.1.35
   ATP + Pyridoxamine => ADP + H+ + Pyridoxamine 5-phosphate  (cytoplasm)
   Genes: g.23113.CDS.3368 or g.23113.CDS.847
   Rhea 25107; KEGG R02493; MetaNetX MNXR103357

14. Pyridoxamine 5-Phosphate Oxidase, EC 1.4.3.5
   H2O + O2 + Pyridoxamine 5-phosphate => Hydrogen peroxide + Ammonium + Pyridoxal 5-phosphate  (cytoplasm)
   Genes: 1002364.3.peg.3344
   MetaNetX MNXR84084

15. Pyridoxine Kinase, EC 2.7.1.35
   ATP + Pyridoxine => ADP + H+ + Pyridoxine 5-phosphate  (cytoplasm)
   Genes: g.23113.CDS.3368 or g.23113.CDS.847
   Rhea 25111; KEGG R01909; MetaNetX MNXR103362

Genes: g.23113.CDS.551, g.23113.CDS.662, g.23113.CDS.2909, 1002364.3.2389.peg, 1002364.3.3658.peg, 1002364.3.3344.peg, 1002364.3.peg.3344, 1002364.3.peg.1985, 1002364.3.1985.peg, 1002364.3.1068_4.peg, 1002364.3.2224_3.peg, 1002364.3.4155_4.peg, 1002364.3.2600_6.peg, 1002364.3.82_6.peg, g.23113.CDS.3368, g.23113.CDS.847, 1002364.3.3346_11.peg, 1002364.3.3922_16.peg

Subsystem: Vitamin B6 metabolism